AGORA 1.03 Mitsuokella multacida DSM 20544: Fatty acid synthesis
Organism: Mitsuokella multacida DSM 20544
91 reactions and 7 genes.

reaction | equation | compartment | EC | gene rule | PMID
3-oxoacyl-[acyl-carrier-protein] synthase (n-C10:0) | H+ + Malonyl-[acyl-carrier protein] + Octanoyl-ACP (n-C8:0ACP) -> 3-Oxodecanoyl-[acyl-carrier protein] + acyl carrier protein + CO2 | cytosol | 2.3.1.86 | 500635.8.peg.2010 and 500635.8.peg.2016 | -
3-oxoacyl-[acyl-carrier-protein] reductase (n-C10:0) | 3-Oxodecanoyl-[acyl-carrier protein] + H+ + NADPH <-> (R)-3-Hydroxydecanoyl-[acyl-carrier protein] + NADP+ | cytosol | 1.1.1.100, 2.3.1.-, 2.3.1.85 | 500635.8.peg.1475 or 500635.8.peg.2013 | -
3-hydroxyacyl-[acyl-carrier-protein] dehydratase (n-C10:0) | (R)-3-Hydroxydecanoyl-[acyl-carrier protein] -> H2O + trans-Dec-2-enoyl-[acyl-carrier protein] | cytosol | 2.3.1.-, 2.3.1.85, 2.3.1.86 | 500635.8.peg.706 | -
acyl-[acyl-carrier-protein] synthetase  (n-C12:0) | acyl carrier protein + ATP + laurate -> AMP + Dodecanoyl-ACP (n-C12:0ACP) + Diphosphate | cytosol | 6.2.1. | - | -
3-oxoacyl-[acyl-carrier-protein] synthase (n-C14:0) | Dodecanoyl-ACP (n-C12:0ACP) + H+ + Malonyl-[acyl-carrier protein] -> 3-Oxotetradecanoyl-[acyl-carrier protein] + acyl carrier protein + CO2 | cytosol | 2.3.1.86 | 500635.8.peg.2010 and 500635.8.peg.2016 | -
3-oxoacyl-[acyl-carrier-protein] reductase (n-C14:0) | 3-Oxotetradecanoyl-[acyl-carrier protein] + H+ + NADPH <-> (R)-3-Hydroxytetradecanoyl-[acyl-carrier protein] + NADP+ | cytosol | 1.1.1.100, 2.3.1.-, 2.3.1.85 | 500635.8.peg.1475 or 500635.8.peg.2013 | -
3-hydroxyacyl-[acyl-carrier-protein] dehydratase (n-C14:0) | (R)-3-Hydroxytetradecanoyl-[acyl-carrier protein] -> H2O + trans-Tetradec-2-enoyl-[acyl-carrier protein] | cytosol | 2.3.1.-, 2.3.1.85, 2.3.1.86 | 500635.8.peg.706 | -
10-methyl-undecanoyl-ACPmalonyl-[acyl-carrier-protein] C-acyltransferase (decarboxylating) | 10-methyl-undecanoyl-ACP + H+ + Malonyl-[acyl-carrier protein] -> 12-methyl-3-oxo-tridecanoyl-ACP + acyl carrier protein + CO2 | cytosol | - | 500635.8.peg.2010 and 500635.8.peg.2016 | -
12-methyl-3-oxo-tridecanoyl-ACPNADP+ oxidoreductase | 12-methyl-3-oxo-tridecanoyl-ACP + H+ + NADPH <-> 12-methyl-3-hydroxy-tridecanoyl-ACP + NADP+ | cytosol | - | 500635.8.peg.1475 or 500635.8.peg.2013 | -
12-methyl-3-hydroxy-tridecanoyl-ACP hydro-lyase | 12-methyl-3-hydroxy-tridecanoyl-ACP -> 12-methyl-trans-tridec-2-enoyl-ACP + H2O | cytosol | - | 500635.8.peg.706 | -
10-methyl-dodecanoyl-ACPmalonyl-[acyl-carrier-protein] C-acyltransferase (decarboxylating) | 10-methyl-dodecanoyl-ACP + H+ + Malonyl-[acyl-carrier protein] -> 12-methyl-3-oxo-tetra-decanoyl-ACP + acyl carrier protein + CO2 | cytosol | - | 500635.8.peg.2010 and 500635.8.peg.2016 | -
12-methyl-3-oxo-tetra-decanoyl-ACPNADP+ oxidoreductase | 12-methyl-3-oxo-tetra-decanoyl-ACP + H+ + NADPH <-> 12-methyl-3-hydroxy-tetra-decanoyl-ACP + NADP+ | cytosol | - | 500635.8.peg.1475 or 500635.8.peg.2013 | -
12-methyl-3-hydroxy-tetra-decanoyl-ACP hydro-lyase | 12-methyl-3-hydroxy-tetra-decanoyl-ACP -> 12-methyl-trans-tetra-dec-2-enoyl-ACP + H2O | cytosol | - | 500635.8.peg.706 | -
11-methyl-dodecanoyl-ACPmalonyl-[acyl-carrier-protein] C-acyltransferase (decarboxylating) | 11-methyl-dodecanoyl-ACP + H+ + Malonyl-[acyl-carrier protein] -> 13-methyl-3-oxo-tetra-decanoyl-ACP + acyl carrier protein + CO2 | cytosol | - | 500635.8.peg.2010 and 500635.8.peg.2016 | -
13-methyl-3-oxo-tetra-decanoyl-ACPNADP+ oxidoreductase | 13-methyl-3-oxo-tetra-decanoyl-ACP + H+ + NADPH <-> 13-methyl-3-hydroxy-tetra-decanoyl-ACP + NADP+ | cytosol | - | 500635.8.peg.1475 or 500635.8.peg.2013 | -
13-methyl-3-hydroxy-tetra-decanoyl-ACP hydro-lyase | 13-methyl-3-hydroxy-tetra-decanoyl-ACP -> 13-methyl-trans-tetra-dec-2-enoyl-ACP + H2O | cytosol | - | 500635.8.peg.706 | -
3-oxoacyl-[acyl-carrier-protein] synthase (n-C12:0) | Decanoyl-ACP (n-C10:0ACP) + H+ + Malonyl-[acyl-carrier protein] -> 3-Oxododecanoyl-[acyl-carrier protein] + acyl carrier protein + CO2 | cytosol | 2.3.1.86 | 500635.8.peg.2010 and 500635.8.peg.2016 | -
3-oxoacyl-[acyl-carrier-protein] reductase (n-C12:0) | 3-Oxododecanoyl-[acyl-carrier protein] + H+ + NADPH <-> (R)-3-Hydroxydodecanoyl-[acyl-carrier protein] + NADP+ | cytosol | 1.1.1.100, 2.3.1.-, 2.3.1.85 | 500635.8.peg.1475 or 500635.8.peg.2013 | -
3-hydroxyacyl-[acyl-carrier-protein] dehydratase (n-C12:0) | (R)-3-Hydroxydodecanoyl-[acyl-carrier protein] -> H2O + trans-Dodec-2-enoyl-[acyl-carrier protein] | cytosol | 2.3.1.-, 2.3.1.85, 2.3.1.86 | 500635.8.peg.706 | -
12-methyl-tridecanoyl-ACPmalonyl-[acyl-carrier-protein] C-acyltransferase (decarboxylating) | 12-methyl-tridecanoyl-ACP + H+ + Malonyl-[acyl-carrier protein] -> 14-methyl-3-oxo-pentadecanoyl-ACP + acyl carrier protein + CO2 | cytosol | - | 500635.8.peg.2010 and 500635.8.peg.2016 | -
14-methyl-3-oxo-pentadecanoyl-ACPNADP+ oxidoreductase | 14-methyl-3-oxo-pentadecanoyl-ACP + H+ + NADPH <-> 14-methyl-3-hydroxy-pentadecanoyl-ACP + NADP+ | cytosol | - | 500635.8.peg.1475 or 500635.8.peg.2013 | -
14-methyl-3-hydroxy-pentadecanoyl-ACP hydro-lyase | 14-methyl-3-hydroxy-pentadecanoyl-ACP -> 14-methyl-trans-pentadec-2-enoyl-ACP + H2O | cytosol | - | 500635.8.peg.706 | -
12-methyl-tetra-decanoyl-ACPmalonyl-[acyl-carrier-protein] C-acyltransferase (decarboxylating) | 12-methyl-tetra-decanoyl-ACP + H+ + Malonyl-[acyl-carrier protein] -> 14-methyl-3-oxo-hexa-decanoyl-ACP + acyl carrier protein + CO2 | cytosol | - | 500635.8.peg.2010 and 500635.8.peg.2016 | -
14-methyl-3-oxo-hexa-decanoyl-ACPNADP+ oxidoreductase | 14-methyl-3-oxo-hexa-decanoyl-ACP + H+ + NADPH <-> 14-methyl-3-hydroxy-hexa-decanoyl-ACP + NADP+ | cytosol | - | 500635.8.peg.1475 or 500635.8.peg.2013 | -
14-methyl-3-hydroxy-hexa-decanoyl-ACP hydro-lyase | 14-methyl-3-hydroxy-hexa-decanoyl-ACP -> 14-methyl-trans-hexa-dec-2-enoyl-ACP + H2O | cytosol | - | 500635.8.peg.706 | -
13-methyl-tetra-decanoyl-ACPmalonyl-[acyl-carrier-protein] C-acyltransferase (decarboxylating) | 13-methyl-tetra-decanoyl-ACP + H+ + Malonyl-[acyl-carrier protein] -> 15-methyl-3-oxo-hexa-decanoyl-ACP + acyl carrier protein + CO2 | cytosol | - | 500635.8.peg.2010 and 500635.8.peg.2016 | -
15-methyl-3-oxo-hexa-decanoyl-ACPNADP+ oxidoreductase | 15-methyl-3-oxo-hexa-decanoyl-ACP + H+ + NADPH <-> 15-methyl-3-hydroxy-hexa-decanoyl-ACP + NADP+ | cytosol | - | 500635.8.peg.1475 or 500635.8.peg.2013 | -
15-methyl-3-hydroxy-hexa-decanoyl-ACP hydro-lyase | 15-methyl-3-hydroxy-hexa-decanoyl-ACP -> 15-methyl-trans-hexa-dec-2-enoyl-ACP + H2O | cytosol | - | 500635.8.peg.706 | -
3-oxoacyl-[acyl-carrier-protein] synthase (n-C16:0) | H+ + Malonyl-[acyl-carrier protein] + Myristoyl-ACP (n-C14:0ACP) -> 3-Oxohexadecanoyl-[acyl-carrier protein] + acyl carrier protein + CO2 | cytosol | 2.3.1.86 | 500635.8.peg.2010 and 500635.8.peg.2016 | -
3-oxoacyl-[acyl-carrier-protein] reductase (n-C16:0) | 3-Oxohexadecanoyl-[acyl-carrier protein] + H+ + NADPH <-> R-3-hydroxypalmitoyl-[acyl-carrier protein] + NADP+ | cytosol | 1.1.1.100, 2.3.1.-, 2.3.1.85 | 500635.8.peg.1475 or 500635.8.peg.2013 | -
3-hydroxyacyl-[acyl-carrier-protein] dehydratase (n-C16:0) | R-3-hydroxypalmitoyl-[acyl-carrier protein] -> H2O + trans-Hexadec-2-enoyl-[acyl-carrier protein] | cytosol | 2.3.1.-, 2.3.1.85, 2.3.1.86 | 500635.8.peg.706 | -
3-oxoacyl-[acyl-carrier-protein] synthase (n-C18:0) | H+ + Malonyl-[acyl-carrier protein] + Palmitoyl-ACP (n-C16:0ACP) -> 3-Oxooctadecanoyl-[acyl-carrier protein] + acyl carrier protein + CO2 | cytosol | 2.3.1.41 | 500635.8.peg.2010 and 500635.8.peg.2016 | -
3-oxoacyl-[acyl-carrier-protein] reductase (n-C18:0) | 3-Oxooctadecanoyl-[acyl-carrier protein] + H+ + NADPH <-> (R)-3-Hydroxyoctadecanoyl-[acyl-carrier protein] + NADP+ | cytosol | 1.1.1.100 | 500635.8.peg.1475 or 500635.8.peg.2013 | -
3-hydroxyacyl-[acyl-carrier-protein] dehydratase (n-C18:0) | (R)-3-Hydroxyoctadecanoyl-[acyl-carrier protein] -> H2O + trans-octadec-2-enoyl-[acyl-carrier protein] | cytosol | 2.3.1.-, 4.2.1.-, 4.2.1.61 | 500635.8.peg.706 | -
2-methylpropionyl-ACPmalonyl-[acyl-carrier-protein] C-acyltransferase (decarboxylating) | 2-methylpropionyl-ACP,isobutyryl-ACP + H+ + Malonyl-[acyl-carrier protein] -> 4-methyl-3-oxo-pentanoyl-ACP + acyl carrier protein + CO2 | cytosol | - | 500635.8.peg.2010 and 500635.8.peg.2016 | -
4-methyl-3-oxo-pentanoyl-ACPNADP+ oxidoreductase | 4-methyl-3-oxo-pentanoyl-ACP + H+ + NADPH <-> 4-methyl-3-hydroxy-pentanoyl-ACP + NADP+ | cytosol | - | 500635.8.peg.1475 or 500635.8.peg.2013 | -
4-methyl-3-hydroxy-pentanoyl-ACP hydro-lyase | 4-methyl-3-hydroxy-pentanoyl-ACP -> 4-methyl-trans-pent-2-enoyl-ACP + H2O | cytosol | - | 500635.8.peg.706 | -
3-methylbutanoyl-ACPmalonyl-[acyl-carrier-protein] C-acyltransferase (decarboxylating) | 3-methylbutanoyl-ACP,isovaleryl-ACP + H+ + Malonyl-[acyl-carrier protein] -> 5-methyl-3-oxo-hexanoyl-ACP + acyl carrier protein + CO2 | cytosol | - | 500635.8.peg.2010 and 500635.8.peg.2016 | -
5-methyl-3-oxo-hexanoyl-ACPNADP+ oxidoreductase | 5-methyl-3-oxo-hexanoyl-ACP + H+ + NADPH <-> 5-methyl-3-hydroxy-hexanoyl-ACP + NADP+ | cytosol | - | 500635.8.peg.1475 or 500635.8.peg.2013 | -
5-methyl-3-hydroxy-hexanoyl-ACP hydro-lyase | 5-methyl-3-hydroxy-hexanoyl-ACP -> 5-methyl-trans-hex-2-enoyl-ACP + H2O | cytosol | - | 500635.8.peg.706 | -
4-methyl-3-oxo-hexanoyl-ACPmalonyl-[acyl-carrier-protein] C-acyltransferase (decarboxylating) | 2-methylbutanoyl-ACP,2-methylbutyryl-ACP + H+ + Malonyl-[acyl-carrier protein] -> 4-methyl-3-oxo-hexanoyl-ACP + acyl carrier protein + CO2 | cytosol | - | 500635.8.peg.2010 and 500635.8.peg.2016 | -
4-methyl-3-oxo-hexanoyl-ACPNADP+ oxidoreductase | 4-methyl-3-oxo-hexanoyl-ACP + H+ + NADPH <-> 4-methyl-3-hydroxy-hexanoyl-ACP + NADP+ | cytosol | - | 500635.8.peg.1475 or 500635.8.peg.2013 | -
4-methyl-3-hydroxy-hexanoyl-ACP hydro-lyase | 4-methyl-3-hydroxy-hexanoyl-ACP -> 4-methyl-trans-hex-2-enoyl-ACP + H2O | cytosol | - | 500635.8.peg.706 | -
4-methyl-pentanoyl-ACPmalonyl-[acyl-carrier-protein] C-acyltransferase (decarboxylating) | 4-methyl-pentanoyl-ACP + H+ + Malonyl-[acyl-carrier protein] -> 6-methyl-3-oxo-heptanoyl-ACP + acyl carrier protein + CO2 | cytosol | - | 500635.8.peg.2010 and 500635.8.peg.2016 | -
6-methyl-3-oxo-heptanoyl-ACPNADP+ oxidoreductase | 6-methyl-3-oxo-heptanoyl-ACP + H+ + NADPH <-> 6-methyl-3-hydroxy-heptanoyl-ACP + NADP+ | cytosol | - | 500635.8.peg.1475 or 500635.8.peg.2013 | -
6-methyl-3-hydroxy-heptanoyl-ACP hydro-lyase | 6-methyl-3-hydroxy-heptanoyl-ACP -> 6-methyl-trans-hept-2-enoyl-ACP + H2O | cytosol | - | 500635.8.peg.706 | -
4-methyl-hexanoyl-ACPmalonyl-[acyl-carrier-protein] C-acyltransferase (decarboxylating) | 4-methyl-hexanoyl-ACP + H+ + Malonyl-[acyl-carrier protein] -> 6-methyl-3-oxo-octanoyl-ACP + acyl carrier protein + CO2 | cytosol | - | 500635.8.peg.2010 and 500635.8.peg.2016 | -
6-methyl-3-oxo-octanoyl-ACPNADP+ oxidoreductase | 6-methyl-3-oxo-octanoyl-ACP + H+ + NADPH <-> 6-methyl-3-hydroxy-octanoyl-ACP + NADP+ | cytosol | - | 500635.8.peg.1475 or 500635.8.peg.2013 | -
6-methyl-3-hydroxy-octanoyl-ACP hydro-lyase | 6-methyl-3-hydroxy-octanoyl-ACP -> 6-methyl-trans-oct-2-enoyl-ACP + H2O | cytosol | - | 500635.8.peg.706 | -
5-methyl-hexanoyl-ACPmalonyl-[acyl-carrier-protein] C-acyltransferase (decarboxylating) | 5-methyl-hexanoyl-ACP + H+ + Malonyl-[acyl-carrier protein] -> 7-methyl-3-oxo-octanoyl-ACP + acyl carrier protein + CO2 | cytosol | - | 500635.8.peg.2010 and 500635.8.peg.2016 | -
7-methyl-3-oxo-octanoyl-ACPNADP+ oxidoreductase | 7-methyl-3-oxo-octanoyl-ACP + H+ + NADPH <-> 7-methyl-3-hydroxy-octanoyl-ACP + NADP+ | cytosol | - | 500635.8.peg.1475 or 500635.8.peg.2013 | -
7-methyl-3-hydroxy-octanoyl-ACP hydro-lyase | 7-methyl-3-hydroxy-octanoyl-ACP -> 7-methyl-trans-oct-2-enoyl-ACP + H2O | cytosol | - | 500635.8.peg.706 | -
3-oxoacyl-[acyl-carrier-protein] synthase (n-C6:0) | Butyryl-ACP (n-C4:0ACP) + H+ + Malonyl-[acyl-carrier protein] -> 3-Oxohexanoyl-[acyl-carrier protein] + acyl carrier protein + CO2 | cytosol | 2.3.1.86 | 500635.8.peg.2010 and 500635.8.peg.2016 | -
3-oxoacyl-[acyl-carrier-protein] reductase (n-C6:0) | 3-Oxohexanoyl-[acyl-carrier protein] + H+ + NADPH <-> (R)-3-Hydroxyhexanoyl-[acyl-carrier protein] + NADP+ | cytosol | 1.1.1.100, 2.3.1.-, 2.3.1.85 | 500635.8.peg.1475 or 500635.8.peg.2013 | -
3-hydroxyacyl-[acyl-carrier-protein] dehydratase (n-C6:0) | (R)-3-Hydroxyhexanoyl-[acyl-carrier protein] -> H2O + trans-Hex-2-enoyl-[acyl-carrier protein] | cytosol | 2.3.1.-, 2.3.1.85, 2.3.1.86 | 500635.8.peg.706 | -
6-methyl-heptanoyl-ACPmalonyl-[acyl-carrier-protein] C-acyltransferase (decarboxylating) | 6-methyl-heptanoyl-ACP + H+ + Malonyl-[acyl-carrier protein] -> 8-methyl-3-oxo-nonanoyl-ACP + acyl carrier protein + CO2 | cytosol | - | 500635.8.peg.2010 and 500635.8.peg.2016 | -
8-methyl-3-oxo-nonanoyl-ACPNADP+ oxidoreductase | 8-methyl-3-oxo-nonanoyl-ACP + H+ + NADPH <-> 8-methyl-3-hydroxy-nonanoyl-ACP + NADP+ | cytosol | - | 500635.8.peg.1475 or 500635.8.peg.2013 | -
8-methyl-3-hydroxy-nonanoyl-ACP hydro-lyase | 8-methyl-3-hydroxy-nonanoyl-ACP -> 8-methyl-trans-non-2-enoyl-ACP + H2O | cytosol | - | 500635.8.peg.706 | -
6-methyl-octanoyl-ACPmalonyl-[acyl-carrier-protein] C-acyltransferase (decarboxylating) | 6-methyl-octanoyl-ACP + H+ + Malonyl-[acyl-carrier protein] -> 8-methyl-3-oxo-decanoyl-ACP + acyl carrier protein + CO2 | cytosol | - | 500635.8.peg.2010 and 500635.8.peg.2016 | -
8-methyl-3-oxo-decanoyl-ACPNADP+ oxidoreductase | 8-methyl-3-oxo-decanoyl-ACP + H+ + NADPH <-> 8-methyl-3-hydroxy-decanoyl-ACP + NADP+ | cytosol | - | 500635.8.peg.1475 or 500635.8.peg.2013 | -
8-methyl-3-hydroxy-decanoyl-ACP hydro-lyase | 8-methyl-3-hydroxy-decanoyl-ACP -> 8-methyl-trans-dec-2-enoyl-ACP + H2O | cytosol | - | 500635.8.peg.706 | -
7-methyl-octanoyl-ACPmalonyl-[acyl-carrier-protein] C-acyltransferase (decarboxylating) | 7-methyl-octanoyl-ACP + H+ + Malonyl-[acyl-carrier protein] -> 9-methyl-3-oxo-decanoyl-ACP + acyl carrier protein + CO2 | cytosol | - | 500635.8.peg.2010 and 500635.8.peg.2016 | -
9-methyl-3-oxo-decanoyl-ACPNADP+ oxidoreductase | 9-methyl-3-oxo-decanoyl-ACP + H+ + NADPH <-> 9-methyl-3-hydroxy-decanoyl-ACP + NADP+ | cytosol | - | 500635.8.peg.1475 or 500635.8.peg.2013 | -
9-methyl-3-hydroxy-decanoyl-ACP hydro-lyase | 9-methyl-3-hydroxy-decanoyl-ACP -> 9-methyl-trans-dec-2-enoyl-ACP + H2O | cytosol | - | 500635.8.peg.706 | -
3-oxoacyl-[acyl-carrier-protein] synthase (n-C8:0) | H+ + Hexanoyl-ACP (n-C6:0ACP) + Malonyl-[acyl-carrier protein] -> 3-Oxooctanoyl-[acyl-carrier protein] + acyl carrier protein + CO2 | cytosol | 2.3.1.86 | 500635.8.peg.2010 and 500635.8.peg.2016 | -
3-oxoacyl-[acyl-carrier-protein] reductase (n-C8:0) | 3-Oxooctanoyl-[acyl-carrier protein] + H+ + NADPH <-> (R)-3-Hydroxyoctanoyl-[acyl-carrier protein] + NADP+ | cytosol | 1.1.1.100, 2.3.1.-, 2.3.1.85 | 500635.8.peg.1475 or 500635.8.peg.2013 | -
3-hydroxyacyl-[acyl-carrier-protein] dehydratase (n-C8:0) | (R)-3-Hydroxyoctanoyl-[acyl-carrier protein] -> H2O + trans-Oct-2-enoyl-[acyl-carrier protein] | cytosol | 2.3.1.-, 2.3.1.85, 2.3.1.86 | 500635.8.peg.706 | -
8-methyl-decanoyl-ACPmalonyl-[acyl-carrier-protein] C-acyltransferase (decarboxylating) | 8-methyl-decanoyl-ACP + H+ + Malonyl-[acyl-carrier protein] -> 10-methyl-3-oxo-dodecanoyl-ACP + acyl carrier protein + CO2 | cytosol | - | 500635.8.peg.2010 and 500635.8.peg.2016 | -
10-methyl-3-oxo-dodecanoyl-ACPNADP+ oxidoreductase | 10-methyl-3-oxo-dodecanoyl-ACP + H+ + NADPH <-> 10-methyl-3-hydroxy-dodecanoyl-ACP + NADP+ | cytosol | - | 500635.8.peg.1475 or 500635.8.peg.2013 | -
10-methyl-3-hydroxy-dodecanoyl-ACP hydro-lyase | 10-methyl-3-hydroxy-dodecanoyl-ACP -> 10-methyl-trans-dodec-2-enoyl-ACP + H2O | cytosol | - | 500635.8.peg.706 | -
8-methyl-nonanoyl-ACPmalonyl-[acyl-carrier-protein] C-acyltransferase (decarboxylating) | 8-methyl-nonanoyl-ACP + H+ + Malonyl-[acyl-carrier protein] -> 10-methyl-3-oxo-undecanoyl-ACP + acyl carrier protein + CO2 | cytosol | - | 500635.8.peg.2010 and 500635.8.peg.2016 | -
10-methyl-3-oxo-undecanoyl-ACPNADP+ oxidoreductase | 10-methyl-3-oxo-undecanoyl-ACP + H+ + NADPH <-> 10-methyl-3-hydroxy-undecanoyl-ACP + NADP+ | cytosol | - | 500635.8.peg.1475 or 500635.8.peg.2013 | -
10-methyl-3-hydroxy-undecanoyl-ACP hydro-lyase | 10-methyl-3-hydroxy-undecanoyl-ACP -> 10-methyl-trans-undec-2-enoyl-ACP + H2O | cytosol | - | 500635.8.peg.706 | -
9-methyl-decanoyl-ACPmalonyl-[acyl-carrier-protein] C-acyltransferase (decarboxylating) | 9-methyl-decanoyl-ACP + H+ + Malonyl-[acyl-carrier protein] -> 11-methyl-3-oxo-dodecanoyl-ACP + acyl carrier protein + CO2 | cytosol | - | 500635.8.peg.2010 and 500635.8.peg.2016 | -
11-methyl-3-oxo-dodecanoyl-ACPNADP+ oxidoreductase | 11-methyl-3-oxo-dodecanoyl-ACP + H+ + NADPH <-> 11-methyl-3-hydroxy-dodecanoyl-ACP + NADP+ | cytosol | - | 500635.8.peg.1475 or 500635.8.peg.2013 | -
11-methyl-3-hydroxy-dodecanoyl-ACP hydro-lyase | 11-methyl-3-hydroxy-dodecanoyl-ACP -> 11-methyl-trans-dodec-2-enoyl-ACP + H2O | cytosol | - | 500635.8.peg.706 | -
fatty-acid--CoA ligase (tetradecanoate) | ATP + CoA + tetradecanoate (n-C14:0) <-> AMP + Diphosphate + Tetradecanoyl-CoA (n-C14:0CoA) | cytosol | - | 500635.8.peg.1914 or 500635.8.peg.2076 | -
fatty-acid--CoA ligase (hexadecanoate) | ATP + CoA + Hexadecanoate (n-C16:0) <-> AMP + Palmitoyl-CoA (n-C16:0CoA) + Diphosphate | cytosol | 6.2.1.3 | 500635.8.peg.1914 or 500635.8.peg.2076 | -
Fatty-Acid- Coenzyme A Ligase (Hexadecenoate) | ATP + CoA + Hexadecenoate (n-C16:1) <-> AMP + Hexadecenoyl-CoA (n-C16:1CoA) + Diphosphate | cytosol | - | 500635.8.peg.1914 or 500635.8.peg.2076 | -
fatty-acid--CoA ligase (octadecanoate) | ATP + CoA + octadecanoate (n-C18:0) <-> AMP + Diphosphate + Stearoyl-CoA (n-C18:0CoA) | cytosol | 6.2.1.3 | 500635.8.peg.1914 or 500635.8.peg.2076 | -
fatty-acid--CoA ligase (octadecenoate) | ATP + CoA + octadecenoate (n-C18:1) <-> AMP + Octadecenoyl-CoA (n-C18:1CoA) + Diphosphate | cytosol | - | 500635.8.peg.1914 or 500635.8.peg.2076 | -
fatty-acid--CoA ligase (ANTEISO15) | ATP + CoA + Fatty acid (Anteiso-C15:0) <-> fa4coa,Anteiso-C15:0 CoA Anteisopentadecanoyl-CoA + AMP + Diphosphate | cytosol | - | 500635.8.peg.1914 or 500635.8.peg.2076 | -
fatty-acid--CoA ligase (ANTEISO17) | ATP + CoA + Fatty acid (Anteiso-C17:0) <-> fa12coa,Anteiso-C17:0 CoA Anteisoheptadecanoyl-CoA + AMP + Diphosphate | cytosol | - | 500635.8.peg.1914 or 500635.8.peg.2076 | -
fatty-acid--CoA ligase (ISO14) | ATP + CoA + Fatty acid (Iso-C14:0) <-> AMP + fa1coa,Iso-C14:0 CoA Isotetradecanoyl-CoA + Diphosphate | cytosol | - | 500635.8.peg.1914 or 500635.8.peg.2076 | -
fatty-acid--CoA ligase (ISO15) | ATP + CoA + Fatty acid (Iso-C15:0) <-> AMP + fa3coa,Iso-C15:0 CoA Isopentadecanoyl-CoA + Diphosphate | cytosol | - | 500635.8.peg.1914 or 500635.8.peg.2076 | -
fatty-acid--CoA ligase (ISO16) | ATP + CoA + Fatty acid (iso-C16:0) <-> AMP + fa6coa,Iso-C16:0 CoA Isohexadecanoyl-CoA + Diphosphate | cytosol | - | 500635.8.peg.1914 or 500635.8.peg.2076 | -
fatty-acid--CoA ligase (ISO17) | ATP + CoA + Fatty acid (Iso-C17:0) <-> AMP + fa11coa, Iso-C17:0 CoA Isoheptadecanoyl-CoA + Diphosphate | cytosol | - | 500635.8.peg.1914 or 500635.8.peg.2076 | -
beta-ketoacyl-ACP synthase | Acetyl-ACP + H+ + Malonyl-[acyl-carrier protein] -> acyl carrier protein + Acetoacetyl-ACP + CO2 | cytosol | 2.3.1.-, 2.3.1.179, 2.3.1.180 | 500635.8.peg.2010 and 500635.8.peg.2016 | -
3-oxoacyl-[acyl-carrier-protein] reductase (n-C4:0) | Acetoacetyl-ACP + H+ + NADPH <-> (3R)-3-Hydroxyacyl-[acyl-carrier protein] + NADP+ | cytosol | 1.1.1.100 | 500635.8.peg.1475 or 500635.8.peg.2013 | -
3-hydroxyacyl-[acyl-carrier-protein] dehydratase (n-C4:0) | (3R)-3-Hydroxyacyl-[acyl-carrier protein] -> But-2-enoyl-[acyl-carrier protein] + H2O | cytosol | 4.2.1.58 | 500635.8.peg.706 | -
3-hydroxy-palmetoyl-ACP synthesis | 2 H+ + Malonyl-[acyl-carrier protein] + Myristoyl-ACP (n-C14:0ACP) + NADPH -> R-3-hydroxypalmitoyl-[acyl-carrier protein] + acyl carrier protein + CO2 + NADP+ | cytosol | - | - | -

Genes: 500635.8.peg.706, 500635.8.peg.1475, 500635.8.peg.2013, 500635.8.peg.2010, 500635.8.peg.2016, 500635.8.peg.1914, 500635.8.peg.2076